Kineococcus radiotolerans SRS30216 (ModelSEED/ProjectNotebooks): Alanine, aspartate and glutamate metabolism
Organism: Kineococcus radiotolerans SRS30216 = ATCC BAA-149
15 reactions and 18 genes.
The model file names no subsystems; reactions are grouped by the subsystem or pathway that their identifiers have in BiGG, VMH, KEGG or MetaCyc, so a group may be only a fragment of its pathway.

- NAD + 2 H2O + 1-Pyrroline-5-carboxylate <=> NADH + H+ + L-Glutamate in the cytosol. L-1-Pyrroline-5-carboxylate:NAD+ oxidoreductase (EC 1.5.1.12), encoded by peg_3775.
- L-Glutamine + D-fructose-6-phosphate <=> L-Glutamate + D-Glucosamine phosphate in the cytosol. L-Glutamine:D-fructose-6-phosphate aminotransferase (hexose (EC 2.6.1.16), encoded by peg_1869.
- GABA + 2-Oxoglutarate <=> 4-Oxobutanoate + L-Glutamate in the cytosol. 4-Aminobutanoate:2-oxoglutarate aminotransferase (EC 2.6.1.19), encoded by peg_4781.
- NAD + H2O + L-Glutamate <=> NADH + H+ + NH3 + 2-Oxoglutarate in the cytosol. L-Glutamate:NAD+ oxidoreductase (deaminating) (EC 1.4.1.2, 1.4.1.3, 1.4.1.4), encoded by peg_1533.
- L-Aspartate + 2-Oxoglutarate <=> Oxaloacetate + L-Glutamate in the cytosol. L-Aspartate:2-oxoglutarate aminotransferase (EC 2.6.1.1), encoded by peg_3597 or peg_3852.
- ATP + NH3 + L-Glutamate => Phosphate + ADP + H+ + L-Glutamine in the cytosol. L-Glutamate:ammonia ligase (ADP-forming) (EC 6.3.1.2), encoded by peg_3224 or peg_15 or peg_3229.
- 2 L-Glutamate + NADP <=> NADPH + H+ + L-Glutamine + 2-Oxoglutarate in the cytosol. L-Glutamate:NADP+ oxidoreductase (transaminating) (EC 1.4.1.13), encoded by peg_2293.
- H2O + 4-Oxobutanoate + NADP <=> Succinate + NADPH + 2 H+ in the cytosol. Succinate-semialdehyde:NADP+ oxidoreductase (EC 1.2.1.16, 1.2.1.79), encoded by peg_4782.
- L-Alanine + Glyoxalate <=> Pyruvate + Glycine in the cytosol. L-Alanine:glyoxylate aminotransferase (EC 2.6.1.44), encoded by peg_772.
- L-Alanine + NAD + H2O <=> Pyruvate + NADH + H+ + NH3 in the cytosol. L-Alanine:NAD+ oxidoreductase (deaminating) (EC 1.4.1.1), encoded by peg_3619.
- ATP + L-Aspartate + NH3 => PPi + AMP + L-Asparagine in the cytosol. L-Aspartate:ammonia ligase (AMP-forming) (EC 6.3.1.1, 6.3.5.4), encoded by GAP.
- H2O + L-Asparagine => L-Aspartate + NH3 in the cytosol. L-Asparagine amidohydrolase (EC 3.5.1.1, 3.5.1.38), encoded by peg_2933.
- ATP + Citrulline + L-Aspartate <=> PPi + AMP + L-Argininosuccinate in the cytosol. L-Citrulline:L-aspartate ligase (AMP-forming) (EC 6.3.4.5), encoded by peg_4581.
- L-Argininosuccinate <=> L-Arginine + Fumarate in the cytosol. N-(L-Argininosuccinate) arginie-lyase (EC 4.3.2.1), encoded by peg_2477.
- H2O + L-Aspartate + O2 => NH3 + Oxaloacetate + H2O2 in the cytosol. L-Aspartic acid:oxygen oxidoreductase (deaminating) (EC 1.4.3.16, 1.4.3.2), encoded by peg_2520.